pyruvate fermentation to butanoate in an organism or community that the file does not name
Subsystem of agita_genomic (mishakula-group/Dechloromonas_agitata_GSM), a genome-scale metabolic model of an organism or community that the file does not name. It holds 46 reactions and 15 genes.

1. ATP:butanoate 1-phosphotransferase (rxn01236_c0), EC 2.7.2.7, 2.7.2.1, 2.7.2.15, 2.7.2.14
   ATP-c0 + Butyrate ⇌ ADP-c0 + Butanoylphosphate-c0  (cytosol)
   Genes: NZ_KI912532_1_1583933_1585129 or NZ_KI912532_1_1933116_1931956 or NZ_KI912532_1_2188125_2186932
   KEGG R01688; MetaNetX MNXR107122

2. ATP:branched-chain-fatty-acid 1-phosphotransferase (rxn02812_c0), EC 2.7.2.7, 2.7.2.1, 2.7.2.15, 2.7.2.14
   H+-c0 + ATP-c0 + Isobutyrate-c0 ⇌ ADP-c0 + 2-Methylpropionyl phosphate  (cytosol)
   Genes: NZ_KI912532_1_1583933_1585129 or NZ_KI912532_1_1933116_1931956 or NZ_KI912532_1_2188125_2186932
   KEGG R04002; MetaNetX MNXR108581

3. butanoyl-CoA:phosphate butanoyltransferase (PBUTT), EC 2.3.1.19
   Phosphate-c0 + Butyryl-CoA-c0 ⇌ CoA-c0 + Butanoylphosphate-c0  (cytosol)
   Genes: NZ_KI912532_1_1566535_1565639 or NZ_KI912532_1_1934048_1933149
   KEGG R01174; MetaNetX MNXR102390

4. Acetyl-CoA:acetyl-CoA C-acetyltransferase (ACACT1), EC 2.3.1.9, 2.3.1.16
   2 Acetyl-CoA-c0 ⇌ CoA-c0 + Acetoacetyl-CoA-c0  (cytosol)
   Genes: NZ_KI912532_1_2087574_2088746 or NZ_KI912532_1_2268105_2269373 or NZ_KI912532_1_2276265_2277458 or NZ_KI912532_1_265185_263995 or NZ_KI912532_1_784448_785629
   KEGG R00238; MetaNetX MNXR95194

5. Succinyl-CoA:acetyl-CoA C-acyltransferase (3OXCOAT), EC 2.3.1.16
   CoA-c0 + 3-Oxoadipyl-CoA-c0 → Acetyl-CoA-c0 + Succinyl-CoA-c0  (cytosol)
   Genes: NZ_KI912532_1_2268105_2269373
   KEGG R00829; MetaNetX MNXR94967

6. acetyl-CoA:propanoyl-CoA 2-C-acetyltransferase (ACACT10m), EC 2.3.1.16
   Acetyl-CoA-c0 + Propionyl-CoA-c0 ⇌ CoA-c0 + 2-Methylacetoacetyl-CoA-c0  (cytosol)
   Genes: NZ_KI912532_1_2268105_2269373
   KEGG R00927; MetaNetX MNXR95195

7. butanoyl-CoA:acetyl-CoA C-butanoyltransferase (ACACT2), EC 2.3.1.16
   Acetyl-CoA-c0 + Butyryl-CoA-c0 ⇌ CoA-c0 + 3-Oxohexanoyl-CoA-c0  (cytosol)
   Genes: NZ_KI912532_1_2268105_2269373
   KEGG R01177; MetaNetX MNXR95196

8. (S)-hydroxyhexanoyl-CoA:NAD+ oxidoreductase (HACD2), EC 1.1.1.35
   NAD-c0 + (S)-Hydroxyhexanoyl-CoA-c0 ⇌ H+-c0 + NADH-c0 + 3-Oxohexanoyl-CoA-c0  (cytosol)
   Genes: NZ_KI912532_1_2270363_2272231
   KEGG R04748; MetaNetX MNXR100543

9. (S)-3-Hydroxyhexadecanoyl-CoA:NAD+ oxidoreductase (HACD7), EC 1.1.1.35
   NAD-c0 + (S)-3-Hydroxyhexadecanoyl-CoA-c0 ⇌ H+-c0 + NADH-c0 + 3-Oxopalmitoyl-CoA-c0  (cytosol)
   Genes: NZ_KI912532_1_2270363_2272231
   KEGG R04737; MetaNetX MNXR100548

10. myristoyl-CoA:acetylCoA C-myristoyltransferase (ACACT7m), EC 2.3.1.16
   Acetyl-CoA-c0 + Myristoyl-CoA-c0 ⇌ CoA-c0 + 3-Oxopalmitoyl-CoA-c0  (cytosol)
   Genes: NZ_KI912532_1_2268105_2269373
   KEGG R03991; MetaNetX MNXR95203

11. Octanoyl-CoA:acetyl-CoA C-acyltransferase (ACACT4m), EC 2.3.1.16
   Acetyl-CoA-c0 + Octanoyl-CoA-c0 ⇌ CoA-c0 + 3-Oxodecanoyl-CoA-c0  (cytosol)
   Genes: NZ_KI912532_1_2268105_2269373
   KEGG R03778; MetaNetX MNXR95198

12. (S)-hydroxydecanoyl-CoA:NAD+ oxidoreductase (HACD4), EC 1.1.1.35
   NAD-c0 + (S)-Hydroxydecanoyl-CoA-c0 ⇌ H+-c0 + NADH-c0 + 3-Oxodecanoyl-CoA-c0  (cytosol)
   Genes: NZ_KI912532_1_2270363_2272231
   KEGG R04743; MetaNetX MNXR100545

13. (S)-3-hydroxydodecanoyl-CoA:NAD+ oxidoreductase (HACD5), EC 1.1.1.35
   NAD-c0 + (S)-3-Hydroxydodecanoyl-CoA-c0 ⇌ H+-c0 + NADH-c0 + 3-Oxododecanoyl-CoA-c0  (cytosol)
   Genes: NZ_KI912532_1_2270363_2272231
   KEGG R04741; MetaNetX MNXR100546

14. Decanoyl-CoA:acetyl-CoA C-acyltransferase (ACACT5r_1), EC 2.3.1.16
   Acetyl-CoA-c0 + Decanoyl-CoA-c0 ⇌ CoA-c0 + 3-Oxododecanoyl-CoA-c0  (cytosol)
   Genes: NZ_KI912532_1_2268105_2269373
   KEGG R04742; MetaNetX MNXR95200

15. Hexanoyl-CoA:acetyl-CoA C-acyltransferase (rxn03248_c0), EC 2.3.1.16
   Acetyl-CoA-c0 + Hexanoyl-CoA ⇌ CoA-c0 + 3-Oxooctanoyl-CoA-c0  (cytosol)
   Genes: NZ_KI912532_1_2268105_2269373
   KEGG R04747; MetaNetX MNXR109092

16. (S)-hydroxyoctanoyl-CoA:NAD+ oxidoreductase (HACD3), EC 1.1.1.35
   NAD-c0 + (S)-Hydroxyoctanoyl-CoA-c0 ⇌ H+-c0 + NADH-c0 + 3-Oxooctanoyl-CoA-c0  (cytosol)
   Genes: NZ_KI912532_1_2270363_2272231
   KEGG R04745; MetaNetX MNXR100544

17. 3alpha,7alpha,24-trihydroxy-5beta-cholestanoyl-CoA:NAD+ oxidoreductase (rxn03287_c0), EC 1.1.1.35
   NAD-c0 + 3alpha,7alpha,24-Trihydroxy-5beta-cholestanoyl-CoA ⇌ H+-c0 + NADH-c0 + 3alpha,7alpha-Dihydroxy-5beta-24-oxocholestanoyl-CoA  (cytosol)
   Genes: NZ_KI912532_1_2270363_2272231
   KEGG R04810; MetaNetX MNXR109134

18. 3alpha,7alpha,12alpha,24-tetrahydroxy-5beta-cholestanoyl-CoA:NAD+ oxidoreductase (rxn03289_c0), EC 1.1.1.35
   NAD-c0 + 3alpha,7alpha,12alpha,24-Tetrahydroxy-5beta-cholestanoyl-CoA-c0 ⇌ H+-c0 + NADH-c0 + 3alpha,7alpha,12alpha-Trihydroxy-5beta-24-oxocholestanoyl-CoA  (cytosol)
   Genes: NZ_KI912532_1_2270363_2272231
   KEGG R04812; MetaNetX MNXR109136

19. 3alpha,7alpha,12alpha,24-tetrahydroxy-5beta-cholestanoyl-CoA:NAD+ oxidoreductase (rxn15495_c0), EC 1.1.1.35
   NAD-c0 + (24R,25R)-3alpha,7alpha,12alpha,24-Tetrahydroxy-5beta-cholestan-26- oyl-CoA ⇌ H+-c0 + NADH-c0 + 3alpha,7alpha,12alpha-Trihydroxy-5beta-24-oxocholestanoyl-CoA  (cytosol)
   Genes: NZ_KI912532_1_2270363_2272231

20. rxn03796 (rxn03796_c0), EC 2.3.1.16
   CoA-c0 + Benzoyl acetyl-CoA ⇌ H+-c0 + Acetyl-CoA-c0 + Benzoyl-CoA-c0  (cytosol)
   Genes: NZ_KI912532_1_2268105_2269373
   KEGG R05506; MetaNetX MNXR109642

21. Acyl-CoA:acetyl-CoA C-acyltransferase (KATp), EC 2.3.1.16
   Acetyl-CoA-c0 + Acyl-CoA-c0 ⇌ CoA-c0 + 3-Oxoacyl-CoA-c0  (cytosol)
   Genes: NZ_KI912532_1_2268105_2269373
   KEGG R00391; MetaNetX MNXR100928

22. (3S)-3-Hydroxyacyl-CoA:NAD+ oxidoreductase (HACDp), EC 1.1.1.35
   NAD-c0 + (S)-3-Hydroxyacyl-CoA-c0 ⇌ H+-c0 + NADH-c0 + 3-Oxoacyl-CoA-c0  (cytosol)
   Genes: NZ_KI912532_1_2270363_2272231
   KEGG R01778; MetaNetX MNXR100551

23. (3S)-3-Hydroxyacyl-CoA:NAD+ oxidoreductase (rxn03860_c0), EC 1.1.1.35
   NAD-c0 + (Hydroxymethylphenyl)succinyl-CoA-c0 ⇌ H+-c0 + NADH-c0 + Benzoylsuccinyl-CoA  (cytosol)
   Genes: NZ_KI912532_1_2270363_2272231
   KEGG R05575; MetaNetX MNXR109693

24. rxn03874 (rxn03874_c0), EC 4.2.1.55
   H2O-c0 + H+-c0 + Crotonyl-CoA-c0 ⇌ 3-Hydroxybutanoyl-CoA  (cytosol)
   Genes: NZ_KI912532_1_258952_258188 or NZ_KI912532_1_673748_674509
   KEGG R05595; MetaNetX MNXR109706

25. (S)-3-hydroxyacyl-CoA:NAD+ oxidoreductase (HADPCOADH3), EC 1.1.1.35
   H+-c0 + NADH-c0 + 3-Oxoadipyl-CoA-c0 → NAD-c0 + (3S)-3-Hydroxyadipyl-CoA-c0  (cytosol)
   Genes: NZ_KI912532_1_2270363_2272231
   KEGG R06941; MetaNetX MNXR100555

26. (S)-3-Hydroxybutanoyl-CoA:NAD+ oxidoreductase (HACD1), EC 1.1.1.35
   NAD-c0 + (S)-3-Hydroxybutyryl-CoA-c0 → H+-c0 + NADH-c0 + Acetoacetyl-CoA-c0  (cytosol)
   Genes: NZ_KI912532_1_2270363_2272231
   KEGG R01975; MetaNetX MNXR100541 Closed in the default model.

27. pyruvate ferredoxin oxidoreductase (rxn05938_c0), EC 1.2.7.1
   H+-c0 + CO2-c0 + Acetyl-CoA-c0 + 2 Reducedferredoxin-c0 ⇌ Pyruvate-c0 + CoA-c0 + 2 Oxidizedferredoxin-c0  (cytosol)

28. Lauroyl-CoA:acetyl-CoA C-acyltransferase (ACACT6m), EC 2.3.1.16
   Acetyl-CoA-c0 + Lauroyl-CoA-c0 ⇌ CoA-c0 + 3-Oxotetradecanoyl-CoA-c0  (cytosol)
   Genes: NZ_KI912532_1_2268105_2269373
   KEGG R03858; MetaNetX MNXR95201

29. (S)-3-Hydroxytetradecanoyl-CoA:NAD+ oxidoreductase (HACD6), EC 1.1.1.35
   H+-c0 + NADH-c0 + 3-Oxotetradecanoyl-CoA-c0 → NAD-c0 + (S)-3-Hydroxytetradecanoyl-CoA-c0  (cytosol)
   Genes: NZ_KI912532_1_2270363_2272231
   KEGG R04739; MetaNetX MNXR100547

30. rxn07680 (rxn07680_c0), EC 1.1.1.35
   NAD-c0 + 3-Hydroxy-OPC8-CoA ⇌ H+-c0 + NADH-c0 + 3-Oxo-OPC8-CoA  (cytosol)
   Genes: NZ_KI912532_1_2270363_2272231
   KEGG R07890; MetaNetX MNXR111473

31. rxn07681 (rxn07681_c0), EC 2.3.1.16
   Acetyl-CoA-c0 + OPC6-CoA ⇌ CoA-c0 + 3-Oxo-OPC8-CoA  (cytosol)
   Genes: NZ_KI912532_1_2268105_2269373
   KEGG R07891; MetaNetX MNXR111474

32. rxn07685 (rxn07685_c0), EC 2.3.1.16
   Acetyl-CoA-c0 + OPC4-CoA ⇌ CoA-c0 + 3-Oxo-OPC6-CoA  (cytosol)
   Genes: NZ_KI912532_1_2268105_2269373
   KEGG R07895; MetaNetX MNXR111478

33. rxn07689 (rxn07689_c0), EC 2.3.1.16
   Acetyl-CoA-c0 + (+)-7-Isojasmonic acid CoA ⇌ CoA-c0 + 3-Oxo-OPC4-CoA  (cytosol)
   Genes: NZ_KI912532_1_2268105_2269373
   KEGG R07899; MetaNetX MNXR111482

34. rxn07727 (rxn07727_c0), EC 2.3.1.16
   Acetyl-CoA-c0 + (4Z,7Z,10Z,13Z,16Z,19Z)-Docosahexaenoyl-CoA ⇌ CoA-c0 + (6Z,9Z,12Z,15Z,18Z,21Z)-3-Oxotetracosahexa-6,9,12,15,18,21-enoyl-CoA  (cytosol)
   Genes: NZ_KI912532_1_2268105_2269373
   KEGG R07937; MetaNetX MNXR111520

35. rxn07743 (rxn07743_c0), EC 2.3.1.16
   Acetyl-CoA-c0 + (4Z,7Z,10Z,13Z,16Z)-Docosapentaenoyl-CoA ⇌ CoA-c0 + (6Z,9Z,12Z,15Z,18Z)-3-Oxotetracosapenta-6,9,12,15,18-enoyl-CoA  (cytosol)
   Genes: NZ_KI912532_1_2268105_2269373
   KEGG R07953; MetaNetX MNXR111536

36. 7-methyl-3-oxo-6-octenoyl-CoA:acetyl-CoA C-acyltransferase (rxn07880_c0), EC 2.3.1.16
   CoA-c0 + 7-Methyl-3-oxo-6-octenoyl-CoA ⇌ Acetyl-CoA-c0 + 5-Methylhex-4-enoyl-CoA  (cytosol)
   Genes: NZ_KI912532_1_2268105_2269373
   KEGG R08091; MetaNetX MNXR111670

37. 3-methylcrotonyl-CoA:acetyl-CoA C-acyltransferase (rxn07884_c0), EC 2.3.1.16
   CoA-c0 + 5-Methyl-3-oxo-4-hexenoyl-CoA ⇌ H+-c0 + Acetyl-CoA-c0 + Dimethylacryloyl-CoA-c0  (cytosol)
   Genes: NZ_KI912532_1_2268105_2269373
   KEGG R08095; MetaNetX MNXR111674

38. rxn07684 (rxn07684_c0), EC 1.1.1.35
   NAD-c0 + 3-Hydroxy-OPC6-CoA ⇌ H+-c0 + NADH-c0 + 3-Oxo-OPC6-CoA  (cytosol)
   Genes: NZ_KI912532_1_2270363_2272231
   KEGG R07894; MetaNetX MNXR111477

39. rxn07688 (rxn07688_c0), EC 1.1.1.35
   NAD-c0 + 3-Hydroxy-OPC4-CoA ⇌ H+-c0 + NADH-c0 + 3-Oxo-OPC4-CoA  (cytosol)
   Genes: NZ_KI912532_1_2270363_2272231
   KEGG R07898; MetaNetX MNXR111481

40. 3-hydroxy-5-methylhex-4-enoyl-CoA:NAD+ oxidoreductase (rxn07883_c0), EC 1.1.1.35
   NAD-c0 + 3-Hydroxy-5-methylhex-4-enoyl-CoA ⇌ H+-c0 + NADH-c0 + 5-Methyl-3-oxo-4-hexenoyl-CoA  (cytosol)
   Genes: NZ_KI912532_1_2270363_2272231
   KEGG R08094; MetaNetX MNXR111673

41. 3-Hydroxy-2-methylpropanoate:NAD+ oxidoreductase (rxn15510_c0), EC 1.1.1.35
   NAD-c0 + (2R)-3-hydroxy-2-methylpropanoate ⇌ H+-c0 + NADH-c0 + (S)-Methylmalonate semialdehyde-c0  (cytosol)
   Genes: NZ_KI912532_1_2270363_2272231

42. Butyryl-CoA dehydrogenase (Etf complex) (rxn90001_c0), EC 1.3.1.109
   2 NADH-c0 + Crotonyl-CoA-c0 + 2 Oxidizedferredoxin-c0 → 2 NAD-c0 + Butyryl-CoA-c0 + 2 Reducedferredoxin-c0  (cytosol)
   Genes: NZ_KI912532_1_782043_783200 or NZ_KI912532_1_786535_787662

43. 3-hydroxyacyl-CoA dehydrogenase (3-oxooctadecanoyl-CoA) (rxn08700_c0), EC 1.1.1.35
   NAD-c0 + (S)-3-Hydroxyoctadecanoyl-CoA-c0 → H+-c0 + NADH-c0 + 3-Oxostearoyl-CoA-c0  (cytosol)
   Genes: NZ_KI912532_1_2270363_2272231

44. 3-ketoacyl-CoA thiolase (rxn08767_c0), EC 2.3.1.16
   CoA-c0 + 3-Oxostearoyl-CoA-c0 → H+-c0 + Acetyl-CoA-c0 + Palmitoyl-CoA-c0  (cytosol)
   Genes: NZ_KI912532_1_2268105_2269373

45. (S)-3-Hydroxybutanoyl-CoA hydro-lyase (ECOAH1), EC 4.2.1.55
   (S)-3-Hydroxybutyryl-CoA-c0 ⇌ H2O-c0 + Crotonyl-CoA-c0  (cytosol)
   Genes: NZ_KI912532_1_258952_258188 or NZ_KI912532_1_673748_674509
   KEGG R03026; MetaNetX MNXR97883

46. (3R)-3-Hydroxybutanoyl-CoA hydro-lyase (rxn02168_c0), EC 4.2.1.55
   (R)-3-Hydroxybutanoyl-CoA ⇌ H2O-c0 + Crotonyl-CoA-c0  (cytosol)
   Genes: NZ_KI912532_1_258952_258188 or NZ_KI912532_1_673748_674509
   KEGG R03027; MetaNetX MNXR107898

Genes: NZ_KI912532_1_2087574_2088746, NZ_KI912532_1_2268105_2269373, NZ_KI912532_1_2276265_2277458, NZ_KI912532_1_265185_263995, NZ_KI912532_1_784448_785629, NZ_KI912532_1_1566535_1565639, NZ_KI912532_1_1934048_1933149, NZ_KI912532_1_1583933_1585129, NZ_KI912532_1_1933116_1931956, NZ_KI912532_1_2188125_2186932, NZ_KI912532_1_2270363_2272231, NZ_KI912532_1_258952_258188, NZ_KI912532_1_673748_674509, NZ_KI912532_1_782043_783200, NZ_KI912532_1_786535_787662